B_fragilis_HM_713 (behzadk/ParaGEM): Pyruvate metabolism
Organism: an organism or community that the file does not name
7 reactions and 9 genes.
The model file names no subsystems; reactions are grouped by the subsystem or pathway that their identifiers have in BiGG, VMH, KEGG or MetaCyc, so a group may be only a fragment of its pathway.

1. Acetate kinase (ACKr), EC 2.7.2.15
   Acetate + ATP <=> Acetyl phosphate + ADP  (cytosol)
   Genes: EIY44877_1 or EIY50902_1

2. Phosphotransacetylase (PTAr), EC 2.3.1.8
   Acetyl-CoA + Phosphate <=> Acetyl phosphate + CoA  (cytosol)
   Genes: EIY50901_1 or EIY53129_1

3. D-Lactaldehyde NAD+ oxidoreductase (glutathione-formylating) (LALDO)
   Reduced glutathione + D-Lactaldehyde + NAD+ <=> H+ + (R)-S-Lactoylglutathione + NADH  (cytosol)
   Genes: EIY42593_1

4. D-lactate dehydrogenase (LDH_D), EC 1.1.1.28
   D-Lactate + NAD+ <=> H+ + NADH + Pyruvate  (cytosol)
   Genes: EIY43130_1

5. Pyruvate formate lyase (PFL), EC 2.3.1.54
   CoA + Pyruvate => Acetyl-CoA + Formate  (cytosol)
   Genes: EIY42546_1 or (EIY42546_1 and EIY42547_1)

6. Pyruvate Oxidase (2) (POX2)
   H+ + H2O + 1.5 O2 + Phosphate + Pyruvate => Acetyl phosphate + CO2 + 2 Hydrogen peroxide  (cytosol)

7. Oxaloacetate decarboxylase (OAADC), EC 4.1.1.3
   H+ + Oxaloacetate => CO2 + Pyruvate  (cytosol)
   Genes: EIY48586_1

Genes: EIY44877_1, EIY50902_1, EIY42593_1, EIY43130_1, EIY48586_1, EIY42546_1, EIY42547_1, EIY50901_1, EIY53129_1